One subsystem of Gut microbiome atlas model msp_0053, a genome-scale metabolic model of [Eubacterium] siraeum (metagenomic species pangenome msp_0053): 6 reactions.
The model file names no subsystems; reactions are grouped by the subsystem or pathway that their identifiers have in BiGG, VMH, KEGG or MetaCyc, so a group may be only a fragment of its pathway.

1. Selenomethionine methanethiol-lyase (deaminating), EC 4.4.1.11
   H2O + Selenomethionine <=> NH3 + 2-Oxobutyrate + Methaneselenol  (cytosol)

2. O-Succinyl-L-homoserine succinate-lyase (adding cysteine), EC 2.5.1.48
   Selenocysteine + O-Succinylhomoserine <=> Succinate + H+ + Selenocystathionine  (cytosol)

3. Selenocystathionine L-homocysteine-lyase (deaminating), EC 4.4.1.8
   H2O + Selenocystathionine => NH3 + Pyruvate + Selenohomocysteine  (cytosol)

4. O-Phosphorylhomoserine succinate-lyase (adding cysteine), EC 2.5.1.48
   Selenocysteine + O-Phosphorylhomoserine <=> Phosphate + H+ + Selenocystathionine  (cytosol)

5. Hydrogen selenide:NADP+ oxidoreductase, EC 1.8.1.-
   3 NADPH + 3 H+ + Selenite => 3 H2O + 3 NADP + Selenide  (cytosol)

6. ATP:selenide, water phosphotransferase, EC 2.7.9.3
   H2O + ATP + Selenide <=> Phosphate + AMP + 2 H+ + Selenophosphate  (cytosol)

Subsystem: Selenocompound metabolism